# Biosynthesis of amino acids - Parerythrobacter aurantius
KEGG pathway paui01230
Organism: Parerythrobacter aurantius (Prokaryotes > Bacteria > Alphaproteobacteria > Parerythrobacter)
Projected from a reference pathway through KEGG orthologs, so not all of it need apply to this organism.
Only part of this genome's gene assignments is listed here.
Class: Pathway map

This map presents a modular architecture of the biosynthesis pathways of twenty amino acids, which may be viewed as consisting of the core part and its extensions. The core part is the KEGG module for conversion of three-carbon compounds from glyceraldehyde-3P to pyruvate, together with the pathways around serine and glycine. This KEGG module is the most conserved one in the KEGG MODULE database and is found in almost all the completely sequenced genomes. The extensions are the pathways containing the reaction modules RM001, RM033, RM032, and RM002 for biosynthesis of branched-chain amino acids (left) and basic amino acids (bottom), and the pathways for biosynthesis of histidine and aromatic amino acids (top right). It is interesting to note that the so-called essential amino acids that cannot be synthesized in human and other organisms generally appear in these extensions. Furthermore, the bottom extension of basic amino acids appears to be most divergent containing multiple pathways for lysine biosynthesis and multiple gene sets for arginine biosynthesis.

Valine/isoleucine biosynthesis, pyruvate => valine / 2-oxobutanoate => isoleucine (module M00019, complete in this genome)
1. Pyruvate => (S)-2-Acetolactate. (S)-2-Acetolactate + CO2 <=> 2 Pyruvate (R00226, EC 2.2.1.6). Catalysed by acetolactate synthase I/III small subunit: ilvN (WAB17_12710).
2. (S)-2-Acetolactate <=> 3-Hydroxy-3-methyl-2-oxobutanoic acid (R05071, EC 1.1.1.86). Catalysed by ketol-acid reductoisomerase: ilvC (WAB17_12715).
3. 3-Hydroxy-3-methyl-2-oxobutanoic acid => (R)-2,3-Dihydroxy-3-methylbutanoate. (R)-2,3-Dihydroxy-3-methylbutanoate + NADP+ <=> 3-Hydroxy-3-methyl-2-oxobutanoic acid + NADPH + H+ (R04440, EC 1.1.1.86). Catalysed by ketol-acid reductoisomerase: ilvC.
  Alternative to steps 2-3: (S)-2-Acetolactate => (R)-2,3-Dihydroxy-3-methylbutanoate. (R)-2,3-Dihydroxy-3-methylbutanoate + NADP+ <=> (S)-2-Acetolactate + NADPH + H+ (R04439, EC 1.1.1.86). Catalysed by ketol-acid reductoisomerase: ilvC.
4. (R)-2,3-Dihydroxy-3-methylbutanoate => 3-Methyl-2-oxobutanoic acid. (R)-2,3-Dihydroxy-3-methylbutanoate <=> 3-Methyl-2-oxobutanoic acid + H2O (R04441, EC 4.2.1.9). Catalysed by dihydroxy-acid dehydratase: ilvD (WAB17_11300).
5. 3-Methyl-2-oxobutanoic acid <=> L-Valine. Reaction R01214.
6. New starting compound: 2-Oxobutanoate => (S)-2-Aceto-2-hydroxybutanoate. Pyruvate + 2-Oxobutanoate <=> (S)-2-Aceto-2-hydroxybutanoate + CO2 (R08648, EC 2.2.1.6). Catalysed by acetolactate synthase I/III small subunit: ilvN.
7. (S)-2-Aceto-2-hydroxybutanoate <=> (R)-3-Hydroxy-3-methyl-2-oxopentanoate (R05069, EC 1.1.1.86). Catalysed by ketol-acid reductoisomerase: ilvC.
8. (R)-3-Hydroxy-3-methyl-2-oxopentanoate => (R)-2,3-Dihydroxy-3-methylpentanoate. (R)-2,3-Dihydroxy-3-methylpentanoate + NADP+ <=> (R)-3-Hydroxy-3-methyl-2-oxopentanoate + NADPH + H+ (R05068, EC 1.1.1.86). Catalysed by ketol-acid reductoisomerase: ilvC.
9. (R)-2,3-Dihydroxy-3-methylpentanoate => (S)-3-Methyl-2-oxopentanoic acid. (R)-2,3-Dihydroxy-3-methylpentanoate <=> (S)-3-Methyl-2-oxopentanoic acid + H2O (R05070, EC 4.2.1.9). Catalysed by dihydroxy-acid dehydratase: ilvD.
10. (S)-3-Methyl-2-oxopentanoic acid <=> L-Isoleucine. Reaction R02199.

Lysine biosynthesis, succinyl-DAP pathway, aspartate => lysine (module M00016, complete in this genome)
1. L-Aspartate => 4-Phospho-L-aspartate. Reaction R00480.
2. 4-Phospho-L-aspartate => L-Aspartate 4-semialdehyde. Reaction R02291.
3. L-Aspartate 4-semialdehyde => (2S,4S)-4-Hydroxy-2,3,4,5-tetrahydrodipicolinate. L-Aspartate 4-semialdehyde + Pyruvate <=> (2S,4S)-4-Hydroxy-2,3,4,5-tetrahydrodipicolinate + H2O (R10147, EC 4.3.3.7). Catalysed by 4-hydroxy-tetrahydrodipicolinate synthase: dapA (WAB17_10445).
4. (2S,4S)-4-Hydroxy-2,3,4,5-tetrahydrodipicolinate => 2,3,4,5-Tetrahydrodipicolinate. 2,3,4,5-Tetrahydrodipicolinate + NAD+ + H2O <=> (2S,4S)-4-Hydroxy-2,3,4,5-tetrahydrodipicolinate + NADH + H+ (R04198, EC 1.17.1.8). Catalysed by 4-hydroxy-tetrahydrodipicolinate reductase: dapB (WAB17_03530). Alternatively: 2,3,4,5-Tetrahydrodipicolinate + NADP+ + H2O <=> (2S,4S)-4-Hydroxy-2,3,4,5-tetrahydrodipicolinate + NADPH + H+ (R04199, EC 1.17.1.8). Catalysed by 4-hydroxy-tetrahydrodipicolinate reductase: dapB.
5. 2,3,4,5-Tetrahydrodipicolinate => N-Succinyl-2-L-amino-6-oxoheptanedioate. Succinyl-CoA + 2,3,4,5-Tetrahydrodipicolinate + H2O <=> CoA + N-Succinyl-2-L-amino-6-oxoheptanedioate (R04365, EC 2.3.1.117). Catalysed by 2,3,4,5-tetrahydropyridine-2,6-dicarboxylate N-succinyltransferase: dapD (WAB17_08680).
6. N-Succinyl-2-L-amino-6-oxoheptanedioate => N-Succinyl-LL-2,6-diaminoheptanedioate. Reaction R04475.
7. N-Succinyl-LL-2,6-diaminoheptanedioate => LL-2,6-Diaminoheptanedioate. N-Succinyl-LL-2,6-diaminoheptanedioate + H2O <=> Succinate + LL-2,6-Diaminoheptanedioate (R02734, EC 3.5.1.18). Catalysed by succinyl-diaminopimelate desuccinylase: dapE (WAB17_03560).
8. LL-2,6-Diaminoheptanedioate <=> meso-2,6-Diaminoheptanedioate (R02735, EC 5.1.1.7). Catalysed by diaminopimelate epimerase: dapF (WAB17_13880).
9. meso-2,6-Diaminoheptanedioate => L-Lysine. meso-2,6-Diaminoheptanedioate <=> L-Lysine + CO2 (R00451, EC 4.1.1.20). Catalysed by diaminopimelate decarboxylase: lysA (WAB17_01410).

Glycolysis, core module involving three-carbon compounds (module M00002, complete in this genome)
1. Glycerone phosphate <=> D-Glyceraldehyde 3-phosphate. D-Glyceraldehyde 3-phosphate <=> Glycerone phosphate (R01015, EC 5.3.1.1). Catalysed by triosephosphate isomerase (TIM): tpiA (WAB17_11715).
2. D-Glyceraldehyde 3-phosphate <=> 3-Phospho-D-glyceroyl phosphate. D-Glyceraldehyde 3-phosphate + Orthophosphate + NAD+ <=> 3-Phospho-D-glyceroyl phosphate + NADH + H+ (R01061, EC 1.2.1.12). Catalysed by glyceraldehyde 3-phosphate dehydrogenase (phosphorylating): gap (WAB17_13000).
3. 3-Phospho-D-glyceroyl phosphate <=> 3-Phospho-D-glycerate. Reaction R01512.
4. 3-Phospho-D-glycerate <=> 2-Phospho-D-glycerate. 2-Phospho-D-glycerate <=> 3-Phospho-D-glycerate (R01518, EC 5.4.2.11). Catalysed by 2,3-bisphosphoglycerate-dependent phosphoglycerate mutase: gpmA (WAB17_06685).
5. 2-Phospho-D-glycerate <=> Phosphoenolpyruvate. 2-Phospho-D-glycerate <=> Phosphoenolpyruvate + H2O (R00658, EC 4.2.1.11). Catalysed by enolase 1/2/3: eno (WAB17_12470).
6. Phosphoenolpyruvate => Pyruvate. ATP + Pyruvate <=> ADP + Phosphoenolpyruvate (R00200, EC 2.7.1.40). Catalysed by pyruvate kinase: pyk (WAB17_04690).

Pentose phosphate pathway, non-oxidative phase, fructose-6P => ribose-5P (module M00007, complete in this genome)
1. D-Fructose 6-phosphate + D-Glyceraldehyde 3-phosphate <=> D-Erythrose 4-phosphate + D-Xylulose 5-phosphate (R01067, EC 2.2.1.1). Catalysed by transketolase: tkt (WAB17_13005).
2. D-Erythrose 4-phosphate + D-Fructose 6-phosphate <=> Sedoheptulose 7-phosphate + D-Glyceraldehyde 3-phosphate. Sedoheptulose 7-phosphate + D-Glyceraldehyde 3-phosphate <=> D-Erythrose 4-phosphate + D-Fructose 6-phosphate (R08575, EC 2.2.1.2). Catalysed by transaldolase: fsa (WAB17_09575).
3. Sedoheptulose 7-phosphate + D-Glyceraldehyde 3-phosphate <=> D-Ribose 5-phosphate + D-Xylulose 5-phosphate (R01641, EC 2.2.1.1). Catalysed by transketolase: tkt.
4. D-Xylulose 5-phosphate <=> D-Ribulose 5-phosphate. D-Ribulose 5-phosphate <=> D-Xylulose 5-phosphate (R01529, EC 5.1.3.1). Catalysed by ribulose-phosphate 3-epimerase: rpe (WAB17_05660).
5. D-Ribulose 5-phosphate <=> D-Ribose 5-phosphate. D-Ribose 5-phosphate <=> D-Ribulose 5-phosphate (R01056, EC 5.3.1.6). Catalysed by ribose 5-phosphate isomerase B: rpiB (WAB17_12560).

Tryptophan biosynthesis, chorismate => tryptophan (module M00023, complete in this genome)
1. Chorismate => Anthranilate. Chorismate + Ammonia <=> Anthranilate + Pyruvate + H2O (R00985, EC 4.1.3.27). Catalysed by anthranilate synthase component II: WAB17_11690. Alternatively: Chorismate + L-Glutamine <=> Anthranilate + Pyruvate + L-Glutamate (R00986, EC 4.1.3.27). Catalysed by anthranilate synthase component II: WAB17_11690.
2. Anthranilate => N-(5-Phospho-D-ribosyl)anthranilate. Reaction R01073.
3. N-(5-Phospho-D-ribosyl)anthranilate => 1-(2-Carboxyphenylamino)-1-deoxy-D-ribulose 5-phosphate. Reaction R03509.
4. 1-(2-Carboxyphenylamino)-1-deoxy-D-ribulose 5-phosphate => Indoleglycerol phosphate. Reaction R03508.
5. Indoleglycerol phosphate => L-Tryptophan. L-Serine + Indoleglycerol phosphate <=> L-Tryptophan + D-Glyceraldehyde 3-phosphate + H2O (R02722, EC 4.2.1.20). Catalysed by tryptophan synthase alpha chain: trpA (WAB17_10590).

Citrate cycle, first carbon oxidation, oxaloacetate => 2-oxoglutarate (module M00010, complete in this genome)
1. Oxaloacetate + Acetyl-CoA => Citrate. Reaction R00351.
2. Citrate => Isocitrate. Citrate <=> cis-Aconitate + H2O (R01325, EC 4.2.1.3). Catalysed by aconitate hydratase A / 2-methylisocitrate dehydratase: acnA (WAB17_03390). Then: Isocitrate <=> cis-Aconitate + H2O (R01900, EC 4.2.1.3). Catalysed by aconitate hydratase A / 2-methylisocitrate dehydratase: acnA. Alternatively: Citrate <=> Isocitrate (R01324, EC 4.2.1.3). Catalysed by aconitate hydratase A / 2-methylisocitrate dehydratase: acnA.
3. Isocitrate => 2-Oxoglutarate. Isocitrate + NADP+ <=> Oxalosuccinate + NADPH + H+ (R01899, EC 1.1.1.42). Catalysed by isocitrate dehydrogenase: WAB17_10500. Then: Oxalosuccinate <=> 2-Oxoglutarate + CO2 (R00268, EC 1.1.1.42). Catalysed by isocitrate dehydrogenase: WAB17_10500. Alternatively: Isocitrate + NADP+ <=> 2-Oxoglutarate + CO2 + NADPH + H+ (R00267, EC 1.1.1.42). Catalysed by isocitrate dehydrogenase: WAB17_10500.

Isoleucine biosynthesis, pyruvate => 2-oxobutanoate (module M00535, partly present)
1. Pyruvate => (R)-2-Methylmalate. Reaction R07399.
2. (R)-2-Methylmalate => 2-Methylmaleate. (R)-2-Methylmalate <=> 2-Methylmaleate + H2O (R03896, EC 4.2.1.35). Catalysed by 3-isopropylmalate/(R)-2-methylmalate dehydratase large subunit: leuC (WAB17_00235); 3-isopropylmalate/(R)-2-methylmalate dehydratase small subunit: leuD (WAB17_00245).
3. 2-Methylmaleate => D-erythro-3-Methylmalate. 2-Methylmaleate + H2O <=> D-erythro-3-Methylmalate (R03898, EC 4.2.1.35). Catalysed by 3-isopropylmalate/(R)-2-methylmalate dehydratase large subunit: leuC; 3-isopropylmalate/(R)-2-methylmalate dehydratase small subunit: leuD.
4. D-erythro-3-Methylmalate => 2-Oxobutanoate. 2-Oxobutanoate + CO2 + NADH + H+ <=> D-erythro-3-Methylmalate + NAD+ (R00994, EC 1.1.1.85). Catalysed by 3-isopropylmalate dehydrogenase: leuB (WAB17_09925).

Serine biosynthesis, glycerate-3P => serine (module M00020, partly present)
1. 3-Phospho-D-glycerate <=> 3-Phosphonooxypyruvate. 3-Phospho-D-glycerate + NAD+ <=> 3-Phosphonooxypyruvate + NADH + H+ (R01513, EC 1.1.1.95). Catalysed by D-3-phosphoglycerate dehydrogenase / 2-oxoglutarate reductase: serA (WAB17_01470).
2. 3-Phosphonooxypyruvate <=> O-Phospho-L-serine. Reaction R04173.
3. O-Phospho-L-serine => L-Serine. O-Phospho-L-serine + H2O <=> L-Serine + Orthophosphate (R00582, EC 3.1.3.3). Catalysed by phosphoserine phosphatase: serB (WAB17_12695).

Arginine biosynthesis, ornithine => arginine (module M00844, partly present)
1. Carbamoyl phosphate + L-Ornithine => L-Citrulline. Carbamoyl phosphate + L-Ornithine <=> Orthophosphate + L-Citrulline (R01398, EC 2.1.3.3). Catalysed by ornithine carbamoyltransferase: argF (WAB17_05255).
2. L-Citrulline + L-Aspartate => N-(L-Arginino)succinate. Reaction R01954.
3. N-(L-Arginino)succinate => L-Arginine + Fumarate. N-(L-Arginino)succinate <=> Fumarate + L-Arginine (R01086, EC 4.3.2.1). Catalysed by argininosuccinate lyase: argH (WAB17_01400).

Further reactions
  L-Aspartate 4-semialdehyde => L-Homoserine. L-Homoserine + NAD+ <=> L-Aspartate 4-semialdehyde + NADH + H+ (R01773, EC 1.1.1.3). Catalysed by homoserine dehydrogenase: WAB17_06855.
  L-Aspartate 4-semialdehyde => L-Homoserine. L-Homoserine + NADP+ <=> L-Aspartate 4-semialdehyde + NADPH + H+ (R01775, EC 1.1.1.3). Catalysed by homoserine dehydrogenase: WAB17_06855.
  L-Cystathionine => L-Homocysteine. L-Cystathionine + H2O <=> L-Homocysteine + Ammonia + Pyruvate (R01286, EC 4.4.1.13). Catalysed by cysteine-S-conjugate beta-lyase: metC (WAB17_01570).
  N-Acetyl-L-glutamate => N-Acetyl-L-glutamate 5-phosphate. ATP + N-Acetyl-L-glutamate <=> ADP + N-Acetyl-L-glutamate 5-phosphate (R02649, EC 2.7.2.8). Catalysed by acetylglutamate kinase: argB (WAB17_07550).
  N-Acetyl-L-citrulline => L-Citrulline. N-Acetyl-L-citrulline + H2O <=> Acetate + L-Citrulline (R09107, EC 3.5.1.16). Catalysed by acetylornithine deacetylase: argE (WAB17_11930).
  2-Dehydro-3-deoxy-D-arabino-heptonate 7-phosphate => 3-Dehydroquinate. 2-Dehydro-3-deoxy-D-arabino-heptonate 7-phosphate <=> 3-Dehydroquinate + Orthophosphate (R03083, EC 4.2.3.4). Catalysed by 3-dehydroquinate synthase: aroB (WAB17_13285).
  Shikimate 3-phosphate => 5-O-(1-Carboxyvinyl)-3-phosphoshikimate. Phosphoenolpyruvate + Shikimate 3-phosphate <=> Orthophosphate + 5-O-(1-Carboxyvinyl)-3-phosphoshikimate (R03460, EC 2.5.1.19). Catalysed by 3-phosphoshikimate 1-carboxyvinyltransferase: aroA (WAB17_10730).
  5-O-(1-Carboxyvinyl)-3-phosphoshikimate => Chorismate. 5-O-(1-Carboxyvinyl)-3-phosphoshikimate <=> Chorismate + Orthophosphate (R01714, EC 4.2.3.5). Catalysed by chorismate synthase: aroC (WAB17_03415).
  L-Methionine => S-Adenosyl-L-methionine. Orthophosphate + Diphosphate + S-Adenosyl-L-methionine <=> ATP + L-Methionine + H2O (R00177, EC 2.5.1.6). Catalysed by S-adenosylmethionine synthetase: metK (WAB17_04900).
  N-Acetylornithine => L-Ornithine. N-Acetylornithine + H2O <=> Acetate + L-Ornithine (R00669, EC 3.5.1.16). Catalysed by acetylornithine deacetylase: argE.
  O-Phospho-L-homoserine => L-Threonine. O-Phospho-L-homoserine + H2O <=> L-Threonine + Orthophosphate (R01466, EC 4.2.3.1). Catalysed by threonine synthase: thrC (WAB17_00715).
  D-Fructose 1,6-bisphosphate <=> D-Glyceraldehyde 3-phosphate. D-Fructose 1,6-bisphosphate <=> Glycerone phosphate + D-Glyceraldehyde 3-phosphate (R01068, EC 4.1.2.13). Catalysed by fructose-bisphosphate aldolase, class I: WAB17_12980.
  L-Glutamate => L-Glutamyl 5-phosphate. ATP + L-Glutamate <=> ADP + L-Glutamyl 5-phosphate (R00239, EC 2.7.2.11). Catalysed by glutamate 5-kinase: proB (WAB17_01615).
  Phenylpyruvate => L-Phenylalanine. L-Phenylalanine + 2-Oxoglutarate <=> Phenylpyruvate + L-Glutamate (R00694, EC 2.6.1.9). Catalysed by histidinol-phosphate aminotransferase: hisC (WAB17_07855).
  Prephenate => 3-(4-Hydroxyphenyl)pyruvate. Prephenate + NAD+ <=> 3-(4-Hydroxyphenyl)pyruvate + CO2 + NADH + H+ (R01728, EC 1.3.1.12). Catalysed by cyclohexadieny/prephenate dehydrogenase: WAB17_07850.
  3-(4-Hydroxyphenyl)pyruvate => L-Tyrosine. L-Tyrosine + 2-Oxoglutarate <=> 3-(4-Hydroxyphenyl)pyruvate + L-Glutamate (R00734, EC 2.6.1.9). Catalysed by histidinol-phosphate aminotransferase: hisC.
  L-Arogenate => L-Tyrosine. L-Arogenate + NAD+ <=> L-Tyrosine + CO2 + NADH + H+ (R00732, EC 1.3.1.43). Catalysed by cyclohexadieny/prephenate dehydrogenase: WAB17_07850.
  L-Serine => O-Acetyl-L-serine. L-Serine + Acetyl-CoA <=> O-Acetyl-L-serine + CoA (R00586, EC 2.3.1.30). Catalysed by serine O-acetyltransferase: epsC (WAB17_09425).
  5-Phospho-alpha-D-ribose 1-diphosphate => 1-(5-Phospho-D-ribosyl)-ATP. 1-(5-Phospho-D-ribosyl)-ATP + Diphosphate <=> ATP + 5-Phospho-alpha-D-ribose 1-diphosphate (R01071, EC 2.4.2.17). Catalysed by ATP phosphoribosyltransferase: hisG (WAB17_00890).
  N-(5'-Phospho-D-1'-ribulosylformimino)-5-amino-1-(5''-phospho-D-ribosyl)-4-imidazolecarboxamide => D-erythro-1-(Imidazol-4-yl)glycerol 3-phosphate. N-(5'-Phospho-D-1'-ribulosylformimino)-5-amino-1-(5''-phospho-D-ribosyl)-4-imidazolecarboxamide + L-Glutamine <=> D-erythro-1-(Imidazol-4-yl)glycerol 3-phosphate + 1-(5'-Phosphoribosyl)-5-amino-4-imidazolecarboxamide + L-Glutamate (R04558, EC 4.3.2.10). Catalysed by imidazole glycerol-phosphate synthase subunit HisF: hisF (WAB17_08770); imidazole glycerol-phosphate synthase subunit HisH: hisH (WAB17_08760).
  3-(Imidazol-4-yl)-2-oxopropyl phosphate => L-Histidinol phosphate. L-Histidinol phosphate + 2-Oxoglutarate <=> 3-(Imidazol-4-yl)-2-oxopropyl phosphate + L-Glutamate (R03243, EC 2.6.1.9). Catalysed by histidinol-phosphate aminotransferase: hisC.
  L-Histidinol phosphate => L-Histidinol. L-Histidinol phosphate + H2O <=> L-Histidinol + Orthophosphate (R03013, EC 3.1.3.15). Catalysed by histidinol-phosphatase: hisN (WAB17_06885).
  3-Methyl-2-oxobutanoic acid => alpha-Isopropylmalate. alpha-Isopropylmalate + CoA <=> Acetyl-CoA + 3-Methyl-2-oxobutanoic acid + H2O (R01213, EC 2.3.3.13). Catalysed by 2-isopropylmalate synthase: leuA (WAB17_12750).
  alpha-Isopropylmalate => (2R,3S)-3-Isopropylmalate. (2R,3S)-3-Isopropylmalate <=> alpha-Isopropylmalate (R10170, EC 4.2.1.33). Catalysed by 3-isopropylmalate/(R)-2-methylmalate dehydratase large subunit: leuC; 3-isopropylmalate/(R)-2-methylmalate dehydratase small subunit: leuD.
  (2R,3S)-3-Isopropylmalate => 4-Methyl-2-oxopentanoate. (2R,3S)-3-Isopropylmalate + NAD+ <=> 4-Methyl-2-oxopentanoate + CO2 + NADH + H+ (R10052, EC 1.1.1.85). Catalysed by 3-isopropylmalate dehydrogenase: leuB.
  L-Aspartate => L-Asparagine. ATP + L-Aspartate + L-Glutamine + H2O <=> AMP + Diphosphate + L-Asparagine + L-Glutamate (R00578, EC 6.3.5.4). Catalysed by asparagine synthase (glutamine-hydrolysing): WAB17_11395.
  L-Glutamate => L-Glutamine. ATP + L-Glutamate + Ammonia <=> ADP + Orthophosphate + L-Glutamine (R00253, EC 6.3.1.2). Catalysed by glutamine synthetase: glnA (WAB17_01825).
  L-Glutamine => L-Glutamate. 2 L-Glutamate + NADP+ <=> L-Glutamine + 2-Oxoglutarate + NADPH + H+ (R00114, EC 1.4.1.13). Catalysed by glutamate synthase (NADPH) large chain: gltB (WAB17_06995).
  Glycine <=> L-Serine. 5,10-Methylenetetrahydrofolate + Glycine + H2O <=> Tetrahydrofolate + L-Serine (R00945, EC 2.1.2.1). Catalysed by glycine hydroxymethyltransferase: glyA (WAB17_12565).
  L-Phenylalanine => L-Tyrosine. Tetrahydrobiopterin + L-Phenylalanine + Oxygen <=> Dihydrobiopterin + L-Tyrosine + H2O (R01795, EC 1.14.16.1). Catalysed by phenylalanine-4-hydroxylase: phhA (WAB17_07080).
  L-Histidinol => L-Histidine. L-Histidinol + 2 NAD+ + H2O <=> L-Histidine + 2 NADH + 2 H+ (R01158, EC 1.1.1.23). Catalysed by histidinol dehydrogenase: hisD (WAB17_00895).

Modules complete in this genome
  Valine/isoleucine biosynthesis, pyruvate => valine / 2-oxobutanoate => isoleucine (M00019)
  Cysteine biosynthesis, serine => cysteine (M00021)
  Tryptophan biosynthesis, chorismate => tryptophan (M00023)
  Citrate cycle, first carbon oxidation, oxaloacetate => 2-oxoglutarate (M00010)
  Glycolysis, core module involving three-carbon compounds (M00002)
  Pentose phosphate pathway, non-oxidative phase, fructose-6P => ribose-5P (M00007)
  Lysine biosynthesis, succinyl-DAP pathway, aspartate => lysine (M00016)
  Isoleucine biosynthesis, threonine => 2-oxobutanoate => isoleucine (M00570)
  Leucine biosynthesis, 2-oxoisovalerate => 2-oxoisocaproate (M00432)
